# Metabolic pathways - Clostridium kluyveri DSM 555 (part 3 of 6)
KEGG pathway ckl01100
Organism: Clostridium kluyveri DSM 555 (Prokaryotes > Bacteria > Clostridia > Clostridium)
Projected from a reference pathway through KEGG orthologs, so not all of it need apply to this organism.

## Tetrahydrofolate biosynthesis, GTP => THF (module M00126, partly present)
11) Dihydropteroate <=> Dihydrofolate. ATP + Dihydropteroate + L-Glutamate <=> ADP + Orthophosphate + Dihydrofolate (R02237, EC 6.3.2.12, 6.3.2.17). Catalysed by dihydrofolate synthase / folylpolyglutamate synthase: folC (CKL_3218).
12) Dihydrofolate <=> Tetrahydrofolate. Tetrahydrofolate + NAD+ <=> Dihydrofolate + NADH + H+ (R00936, EC 1.5.1.3). Catalysed by dihydrofolate reductase: dfrD (CKL_2200). Alternatively: Tetrahydrofolate + NADP+ <=> Dihydrofolate + NADPH + H+ (R00939, EC 1.5.1.3). Catalysed by dihydrofolate reductase: dfrD.

## Citrate cycle (TCA cycle, Krebs cycle) (module M00009, partly present)
1) Acetyl-CoA + Oxaloacetate <=> Citrate. Reaction R00351 (CKL_0044, CKL_0973), as in step 1 of module M00010.
2) Citrate <=> Isocitrate. Reaction R01325 (CKL_0974), as in step 2 of module M00010. Then: Reaction R01900 (CKL_0974), as in step 2 of module M00010. Alternatively: Reaction R01324 (CKL_0974), as in step 2 of module M00010.
3) Isocitrate <=> 2-Oxoglutarate. Reaction R01899 (idh), as in step 3 of module M00010. Then: Reaction R00268 (idh), as in step 3 of module M00010. Alternatively: Reaction R00267 (idh), as in step 3 of module M00010.
4) 2-Oxoglutarate + Enzyme N6-(lipoyl)lysine => [Dihydrolipoyllysine-residue succinyltransferase] S-succinyldihydrolipoyllysine. Reaction R00621 then R03316 or R01700. No gene is listed for this step.
5) [Dihydrolipoyllysine-residue succinyltransferase] S-succinyldihydrolipoyllysine => Succinyl-CoA + Enzyme N6-(dihydrolipoyl)lysine. Reaction R02570. No gene is listed for this step.
6) Enzyme N6-(dihydrolipoyl)lysine <=> Enzyme N6-(lipoyl)lysine. Reaction R07618 (bfmBC, lpdA), as in step 4 of module M00307.
7) Succinyl-CoA <=> Succinate. Succinyl-CoA + Acetate <=> Acetyl-CoA + Succinate (R10343, EC 2.8.3.18). Catalysed by succinyl-CoA:acetate CoA-transferase: cat1 (CKL_3016).
8) Succinate <=> Fumarate. Quinone + Succinate <=> Hydroquinone + Fumarate (R02164, EC 1.3.5.1). Catalysed by succinate dehydrogenase iron-sulfur subunit: CKL_0774.
9) Fumarate <=> (S)-Malate. (S)-Malate <=> Fumarate + H2O (R01082, EC 4.2.1.2). Catalysed by fumarate hydratase subunit alpha: fumA (CKL_0303); fumarate hydratase subunit beta: fumB (CKL_0304).
10) (S)-Malate <=> Oxaloacetate. Reaction R00342 or R00361. No gene is listed for this step.

## De novo purine biosynthesis, PRPP + glutamine => IMP (module M00048, partly present)
1) 5-Phospho-alpha-D-ribose 1-diphosphate + L-Glutamine <=> 5-Phosphoribosylamine. 5-Phosphoribosylamine + Diphosphate + L-Glutamate <=> L-Glutamine + 5-Phospho-alpha-D-ribose 1-diphosphate + H2O (R01072, EC 2.4.2.14). Catalysed by amidophosphoribosyltransferase: purF (CKL_2687).
2) 5-Phosphoribosylamine <=> 5'-Phosphoribosylglycinamide. ATP + 5-Phosphoribosylamine + Glycine <=> ADP + Orthophosphate + 5'-Phosphoribosylglycinamide (R04144, EC 6.3.4.13). Catalysed by phosphoribosylamine---glycine ligase: purD (CKL_2683).
3) 5'-Phosphoribosylglycinamide <=> 5'-Phosphoribosyl-N-formylglycinamide. 10-Formyltetrahydrofolate + 5'-Phosphoribosylglycinamide <=> Tetrahydrofolate + 5'-Phosphoribosyl-N-formylglycinamide (R04325, EC 2.1.2.2). Catalysed by phosphoribosylglycinamide formyltransferase 1: purN (CKL_2685).
4) 5'-Phosphoribosyl-N-formylglycinamide <=> 2-(Formamido)-N1-(5'-phosphoribosyl)acetamidine. ATP + 5'-Phosphoribosyl-N-formylglycinamide + L-Glutamine + H2O <=> ADP + Orthophosphate + 2-(Formamido)-N1-(5'-phosphoribosyl)acetamidine + L-Glutamate (R04463, EC 6.3.5.3). Catalysed by phosphoribosylformylglycinamidine synthase: purL (CKL_1286).
5) 2-(Formamido)-N1-(5'-phosphoribosyl)acetamidine <=> Aminoimidazole ribotide. ATP + 2-(Formamido)-N1-(5'-phosphoribosyl)acetamidine <=> ADP + Orthophosphate + Aminoimidazole ribotide (R04208, EC 6.3.3.1). Catalysed by phosphoribosylformylglycinamidine cyclo-ligase: purM (CKL_2686).
6) Aminoimidazole ribotide <=> 5-Carboxyamino-1-(5-phospho-D-ribosyl)imidazole. Reaction R07404. No gene is listed for this step.
7) 5-Carboxyamino-1-(5-phospho-D-ribosyl)imidazole <=> 1-(5-Phospho-D-ribosyl)-5-amino-4-imidazolecarboxylate (R07405, EC 5.4.99.18). Catalysed by 5-(carboxyamino)imidazole ribonucleotide mutase: purE (CKL_2689).
8) 1-(5-Phospho-D-ribosyl)-5-amino-4-imidazolecarboxylate <=> 1-(5'-Phosphoribosyl)-5-amino-4-(N-succinocarboxamide)-imidazole. ATP + 1-(5-Phospho-D-ribosyl)-5-amino-4-imidazolecarboxylate + L-Aspartate <=> ADP + Orthophosphate + 1-(5'-Phosphoribosyl)-5-amino-4-(N-succinocarboxamide)-imidazole (R04591, EC 6.3.2.6). Catalysed by phosphoribosylaminoimidazole-succinocarboxamide synthase: purC (CKL_2688).
9) 1-(5'-Phosphoribosyl)-5-amino-4-(N-succinocarboxamide)-imidazole <=> 1-(5'-Phosphoribosyl)-5-amino-4-imidazolecarboxamide. 1-(5'-Phosphoribosyl)-5-amino-4-(N-succinocarboxamide)-imidazole <=> Fumarate + 1-(5'-Phosphoribosyl)-5-amino-4-imidazolecarboxamide (R04559, EC 4.3.2.2). Catalysed by adenylosuccinate lyase: purB.
10) 1-(5'-Phosphoribosyl)-5-amino-4-imidazolecarboxamide <=> 1-(5'-Phosphoribosyl)-5-formamido-4-imidazolecarboxamide. 10-Formyltetrahydrofolate + 1-(5'-Phosphoribosyl)-5-amino-4-imidazolecarboxamide <=> Tetrahydrofolate + 1-(5'-Phosphoribosyl)-5-formamido-4-imidazolecarboxamide (R04560, EC 2.1.2.3). Catalysed by phosphoribosylaminoimidazolecarboxamide formyltransferase / IMP cyclohydrolase: purH (CKL_2684).
11) 1-(5'-Phosphoribosyl)-5-formamido-4-imidazolecarboxamide <=> IMP. IMP + H2O <=> 1-(5'-Phosphoribosyl)-5-formamido-4-imidazolecarboxamide (R01127, EC 3.5.4.10). Catalysed by phosphoribosylaminoimidazolecarboxamide formyltransferase / IMP cyclohydrolase: purH.

## Lysine biosynthesis, succinyl-DAP pathway, aspartate => lysine (module M00016, partly present)
1) L-Aspartate <=> 4-Phospho-L-aspartate. Reaction R00480 (lysC1, lysC2), as in step 1 of module M00017.
2) 4-Phospho-L-aspartate <=> L-Aspartate 4-semialdehyde. Reaction R02291 (asd), as in step 2 of module M00017.
3) L-Aspartate 4-semialdehyde <=> (2S,4S)-4-Hydroxy-2,3,4,5-tetrahydrodipicolinate. L-Aspartate 4-semialdehyde + Pyruvate <=> (2S,4S)-4-Hydroxy-2,3,4,5-tetrahydrodipicolinate + H2O (R10147, EC 4.3.3.7). Catalysed by 4-hydroxy-tetrahydrodipicolinate synthase: dapA4 (CKL_3206).
4) (2S,4S)-4-Hydroxy-2,3,4,5-tetrahydrodipicolinate <=> 2,3,4,5-Tetrahydrodipicolinate. 2,3,4,5-Tetrahydrodipicolinate + NAD+ + H2O <=> (2S,4S)-4-Hydroxy-2,3,4,5-tetrahydrodipicolinate + NADH + H+ (R04198, EC 1.17.1.8). Catalysed by 4-hydroxy-tetrahydrodipicolinate reductase: dapB1 (CKL_2799), dapB2 (CKL_3205). Alternatively: 2,3,4,5-Tetrahydrodipicolinate + NADP+ + H2O <=> (2S,4S)-4-Hydroxy-2,3,4,5-tetrahydrodipicolinate + NADPH + H+ (R04199, EC 1.17.1.8). Catalysed by 4-hydroxy-tetrahydrodipicolinate reductase: dapB1, dapB2.
5) 2,3,4,5-Tetrahydrodipicolinate <=> N-Succinyl-2-L-amino-6-oxoheptanedioate. Succinyl-CoA + 2,3,4,5-Tetrahydrodipicolinate + H2O <=> CoA + N-Succinyl-2-L-amino-6-oxoheptanedioate (R04365, EC 2.3.1.117). Catalysed by 2,3,4,5-tetrahydropyridine-2,6-dicarboxylate N-succinyltransferase: dapD (CKL_3211).
6) N-Succinyl-2-L-amino-6-oxoheptanedioate <=> N-Succinyl-LL-2,6-diaminoheptanedioate. N-Succinyl-LL-2,6-diaminoheptanedioate + 2-Oxoglutarate <=> N-Succinyl-2-L-amino-6-oxoheptanedioate + L-Glutamate (R04475, EC 2.6.1.17). Catalysed by acetylornithine/N-succinyldiaminopimelate aminotransferase: argD.
7) N-Succinyl-LL-2,6-diaminoheptanedioate <=> LL-2,6-Diaminoheptanedioate. Reaction R02734. No gene is listed for this step.
8) LL-2,6-Diaminoheptanedioate <=> meso-2,6-Diaminoheptanedioate (R02735, EC 5.1.1.7). Catalysed by diaminopimelate epimerase: dapF (CKL_1203).
9) meso-2,6-Diaminoheptanedioate <=> L-Lysine. meso-2,6-Diaminoheptanedioate <=> L-Lysine + CO2 (R00451, EC 4.1.1.20). Catalysed by diaminopimelate decarboxylase: lysA (CKL_0608).

## Reductive citrate cycle (Arnon-Buchanan cycle) (module M00173, partly present)
1) Acetyl-CoA <=> Pyruvate. Reaction R01196 (porA, porB, porD, porC, CKL_2138, CKL_3337), as in the alternative to steps 1-3 of module M00307. Alternatively: Reaction R10866 (CKL_2138, CKL_3337), as in the alternative to steps 1-3 of module M00307.
2) Pyruvate <=> Phosphoenolpyruvate. ATP + Pyruvate + Orthophosphate <=> AMP + Phosphoenolpyruvate + Diphosphate (R00206, EC 2.7.9.1). Catalysed by pyruvate, orthophosphate dikinase: ppdK (CKL_0920).
3) Phosphoenolpyruvate <=> Oxaloacetate. Reaction R00345. No gene is listed for this step.
  Alternative to steps 2-3: Pyruvate <=> Oxaloacetate. ATP + Pyruvate + HCO3- <=> ADP + Orthophosphate + Oxaloacetate (R00344, EC 6.4.1.1). Catalysed by pyruvate carboxylase: pyc (CKL_0447).
4) Oxaloacetate <=> (S)-Malate. Reaction R00342. No gene is listed for this step.
5) (S)-Malate <=> Fumarate. Reaction R01082 (fumA, fumB), as in step 9 of module M00009.
6) Fumarate <=> Succinate. Reaction R02164 (CKL_0774), as in step 8 of module M00009.
7) Succinate <=> Succinyl-CoA. Reaction R00405. No gene is listed for this step.
8) Succinyl-CoA <=> 2-Oxoglutarate. Reaction R01197. No gene is listed for this step.
9) 2-Oxoglutarate <=> Isocitrate. Reaction R00267 (idh), as in step 3 of module M00010.
10) Isocitrate <=> cis-Aconitate. Reaction R01900 (CKL_0974), as in step 2 of module M00010.
11) cis-Aconitate <=> Citrate. Reaction R01325 (CKL_0974), as in step 2 of module M00010.
12) Citrate <=> (3S)-Citryl-CoA. Reaction R01322. No gene is listed for this step.
13) (3S)-Citryl-CoA <=> Oxaloacetate + Acetyl-CoA. Reaction R00354. No gene is listed for this step.

## Riboflavin biosynthesis, plants and bacteria, GTP => riboflavin/FMN/FAD (module M00125, partly present)
1) GTP <=> 2,5-Diamino-6-(5-phospho-D-ribosylamino)pyrimidin-4(3H)-one. GTP + 4 H2O <=> Formate + 2,5-Diamino-6-(5-phospho-D-ribosylamino)pyrimidin-4(3H)-one + 2 Orthophosphate (R00425, EC 3.5.4.25). Catalysed by 3,4-dihydroxy 2-butanone 4-phosphate synthase / GTP cyclohydrolase II: ribAB (CKL_2167).
2) 2,5-Diamino-6-(5-phospho-D-ribosylamino)pyrimidin-4(3H)-one <=> 5-Amino-6-(5'-phosphoribosylamino)uracil. 2,5-Diamino-6-(5-phospho-D-ribosylamino)pyrimidin-4(3H)-one + H2O <=> 5-Amino-6-(5'-phosphoribosylamino)uracil + Ammonia (R03459, EC 3.5.4.26). Catalysed by diaminohydroxyphosphoribosylaminopyrimidine deaminase / 5-amino-6-(5-phosphoribosylamino)uracil reductase: ribD (CKL_2169).
3) 5-Amino-6-(5'-phosphoribosylamino)uracil <=> 5-Amino-6-(5'-phospho-D-ribitylamino)uracil. 5-Amino-6-(5'-phospho-D-ribitylamino)uracil + NADP+ <=> 5-Amino-6-(5'-phosphoribosylamino)uracil + NADPH + H+ (R03458, EC 1.1.1.193). Catalysed by diaminohydroxyphosphoribosylaminopyrimidine deaminase / 5-amino-6-(5-phosphoribosylamino)uracil reductase: ribD.
4) 5-Amino-6-(5'-phospho-D-ribitylamino)uracil <=> 5-Amino-6-(1-D-ribitylamino)uracil. Reaction R07280. No gene is listed for this step.
5) New starting compound: D-Ribulose 5-phosphate <=> L-3,4-Dihydroxybutan-2-one 4-phosphate. D-Ribulose 5-phosphate <=> L-3,4-Dihydroxybutan-2-one 4-phosphate + Formate (R07281, EC 4.1.99.12). Catalysed by 3,4-dihydroxy 2-butanone 4-phosphate synthase / GTP cyclohydrolase II: ribAB.
6) 5-Amino-6-(1-D-ribitylamino)uracil + L-3,4-Dihydroxybutan-2-one 4-phosphate <=> 6,7-Dimethyl-8-(D-ribityl)lumazine. 5-Amino-6-(1-D-ribitylamino)uracil + L-3,4-Dihydroxybutan-2-one 4-phosphate <=> 6,7-Dimethyl-8-(D-ribityl)lumazine + 2 H2O + Orthophosphate (R04457, EC 2.5.1.78). Catalysed by 6,7-dimethyl-8-ribityllumazine synthase: ribH (CKL_2166).
7) 6,7-Dimethyl-8-(D-ribityl)lumazine <=> Riboflavin. 2 6,7-Dimethyl-8-(D-ribityl)lumazine <=> Riboflavin + 5-Amino-6-(1-D-ribitylamino)uracil (R00066, EC 2.5.1.9). Catalysed by riboflavin synthase: ribE (CKL_2168).
8) Riboflavin <=> FMN. ATP + Riboflavin <=> ADP + FMN (R00549, EC 2.7.1.26). Catalysed by riboflavin kinase / FMN adenylyltransferase: ribF (CKL_1435).
9) FMN <=> FAD. ATP + FMN <=> Diphosphate + FAD (R00161, EC 2.7.7.2). Catalysed by riboflavin kinase / FMN adenylyltransferase: ribF.

## C5 isoprenoid biosynthesis, non-mevalonate pathway (module M00096, partly present)
1) D-Glyceraldehyde 3-phosphate + Pyruvate <=> 1-Deoxy-D-xylulose 5-phosphate. Pyruvate + D-Glyceraldehyde 3-phosphate <=> 1-Deoxy-D-xylulose 5-phosphate + CO2 (R05636, EC 2.2.1.7). Catalysed by 1-deoxy-D-xylulose-5-phosphate synthase: dxs (CKL_1231).
2) 1-Deoxy-D-xylulose 5-phosphate <=> 2-C-Methyl-D-erythritol 4-phosphate. 2-C-Methyl-D-erythritol 4-phosphate + NADP+ <=> 1-Deoxy-D-xylulose 5-phosphate + NADPH + H+ (R05688, EC 1.1.1.267). Catalysed by 1-deoxy-D-xylulose-5-phosphate reductoisomerase: dxr (CKL_1423).
3) 2-C-Methyl-D-erythritol 4-phosphate <=> 4-(Cytidine 5'-diphospho)-2-C-methyl-D-erythritol. 2-C-Methyl-D-erythritol 4-phosphate + CTP <=> 4-(Cytidine 5'-diphospho)-2-C-methyl-D-erythritol + Diphosphate (R05633, EC 2.7.7.60). Catalysed by 2-C-methyl-D-erythritol 4-phosphate cytidylyltransferase: ispD (CKL_0200).
4) 4-(Cytidine 5'-diphospho)-2-C-methyl-D-erythritol <=> 2-Phospho-4-(cytidine 5'-diphospho)-2-C-methyl-D-erythritol. 4-(Cytidine 5'-diphospho)-2-C-methyl-D-erythritol + ATP <=> 2-Phospho-4-(cytidine 5'-diphospho)-2-C-methyl-D-erythritol + ADP (R05634, EC 2.7.1.148). Catalysed by 4-diphosphocytidyl-2-C-methyl-D-erythritol kinase: ispE (CKL_3724).
5) 2-Phospho-4-(cytidine 5'-diphospho)-2-C-methyl-D-erythritol <=> 2-C-Methyl-D-erythritol 2,4-cyclodiphosphate. 2-Phospho-4-(cytidine 5'-diphospho)-2-C-methyl-D-erythritol <=> 2-C-Methyl-D-erythritol 2,4-cyclodiphosphate + CMP (R05637, EC 4.6.1.12). Catalysed by 2-C-methyl-D-erythritol 2,4-cyclodiphosphate synthase: ispF (CKL_3774).
6) 2-C-Methyl-D-erythritol 2,4-cyclodiphosphate <=> 1-Hydroxy-2-methyl-2-butenyl 4-diphosphate. 2-C-Methyl-D-erythritol 2,4-cyclodiphosphate + 2 Reduced ferredoxin <=> 1-Hydroxy-2-methyl-2-butenyl 4-diphosphate + H2O + 2 Oxidized ferredoxin (R08689, EC 1.17.7.1). Catalysed by (E)-4-hydroxy-3-methylbut-2-enyl-diphosphate synthase: ispG (CKL_1425). Alternatively: 1-Hydroxy-2-methyl-2-butenyl 4-diphosphate + H2O + Oxidized flavodoxin <=> 2-C-Methyl-D-erythritol 2,4-cyclodiphosphate + Reduced flavodoxin (R10859, EC 1.17.7.3). Catalysed by (E)-4-hydroxy-3-methylbut-2-enyl-diphosphate synthase: ispG.
7) 1-Hydroxy-2-methyl-2-butenyl 4-diphosphate <=> Isopentenyl diphosphate. 1-Hydroxy-2-methyl-2-butenyl 4-diphosphate + 2 Reduced ferredoxin + 2 H+ <=> Isopentenyl diphosphate + 2 Oxidized ferredoxin + H2O (R05884, EC 1.17.7.4). Catalysed by 4-hydroxy-3-methylbut-2-en-1-yl diphosphate reductase: CKL_1567.
8) Isopentenyl diphosphate <=> Dimethylallyl diphosphate. Reaction R01123. No gene is listed for this step.

## Thiamine biosynthesis, prokaryotes, AIR (+ DXP/tyrosine) => TMP/TPP (module M00127, partly present)
1) Sulfur-carrier protein <=> Adenylyl-[sulfur-carrier protein]. Sulfur-carrier protein + ATP <=> Adenylyl-[sulfur-carrier protein] + Diphosphate (R07459, EC 2.7.7.73). Catalysed by sulfur carrier protein ThiS adenylyltransferase: thiF (CKL_1638).
2) Adenylyl-[sulfur-carrier protein] <=> Thiocarboxy-[sulfur-carrier protein]. [Enzyme]-S-sulfanylcysteine + Adenylyl-[sulfur-carrier protein] + Reduced acceptor <=> AMP + Thiocarboxy-[sulfur-carrier protein] + [Enzyme]-cysteine + Acceptor (R07461, EC 2.8.1.4). Catalysed by tRNA uracil 4-sulfurtransferase: thiI (CKL_0817).
3) New starting compound: L-Tyrosine <=> Iminoglycine. L-Tyrosine + S-Adenosyl-L-methionine + Reduced acceptor <=> Iminoglycine + 4-Cresol + 5'-Deoxyadenosine + L-Methionine + Acceptor (R10246, EC 4.1.99.19). Catalysed by 2-iminoacetate synthase: thiH (CKL_1636), hydG (CKL_3829).
4) 1-Deoxy-D-xylulose 5-phosphate + Iminoglycine + Thiocarboxy-[sulfur-carrier protein] <=> 2-[(2R,5Z)-2-Carboxy-4-methylthiazol-5(2H)-ylidene]ethyl phosphate. 1-Deoxy-D-xylulose 5-phosphate + Iminoglycine + Thiocarboxy-[sulfur-carrier protein] <=> 2-[(2R,5Z)-2-Carboxy-4-methylthiazol-5(2H)-ylidene]ethyl phosphate + Sulfur-carrier protein + 2 H2O (R10247, EC 2.8.1.10). Catalysed by thiazole synthase: thiG (CKL_1637).
5) 2-[(2R,5Z)-2-Carboxy-4-methylthiazol-5(2H)-ylidene]ethyl phosphate <=> 2-(2-Carboxy-4-methylthiazol-5-yl)ethyl phosphate. Reaction R09977. No gene is listed for this step.
6) New starting compound: Aminoimidazole ribotide <=> 4-Amino-2-methyl-5-(phosphooxymethyl)pyrimidine. Aminoimidazole ribotide + S-Adenosyl-L-methionine <=> 4-Amino-2-methyl-5-(phosphooxymethyl)pyrimidine + 5'-Deoxyadenosine + L-Methionine + Formate + CO (R03472, EC 4.1.99.17). Catalysed by phosphomethylpyrimidine synthase: thiC (CKL_1776).
7) 4-Amino-2-methyl-5-(phosphooxymethyl)pyrimidine <=> 4-Amino-5-hydroxymethyl-2-methylpyrimidine diphosphate. Reaction R04509 (thiD), as in step 3 of module M00899.
8) 4-Amino-5-hydroxymethyl-2-methylpyrimidine diphosphate + 2-(2-Carboxy-4-methylthiazol-5-yl)ethyl phosphate <=> Thiamin monophosphate. 4-Amino-5-hydroxymethyl-2-methylpyrimidine diphosphate + 2-(2-Carboxy-4-methylthiazol-5-yl)ethyl phosphate <=> Thiamin monophosphate + Diphosphate + CO2 (R10712, EC 2.5.1.3). Catalysed by thiamine-phosphate pyrophosphorylase: thiE2.
9) Thiamin monophosphate <=> Thiamin diphosphate. Reaction R00617. No gene is listed for this step.

## Siroheme biosynthesis, glutamyl-tRNA => siroheme (module M00846, partly present)
1) L-Glutamyl-tRNA(Glu) <=> (S)-4-Amino-5-oxopentanoate. L-Glutamyl-tRNA(Glu) + NADPH + H+ <=> (S)-4-Amino-5-oxopentanoate + tRNA(Glu) + NADP+ (R04109, EC 1.2.1.70). Catalysed by glutamyl-tRNA reductase: hemA (CKL_0657).
2) (S)-4-Amino-5-oxopentanoate <=> 5-Aminolevulinate. 5-Aminolevulinate <=> (S)-4-Amino-5-oxopentanoate (R02272, EC 5.4.3.8). Catalysed by glutamate-1-semialdehyde 2,1-aminomutase: hemL (CKL_0658).
3) 5-Aminolevulinate <=> Porphobilinogen. 2 5-Aminolevulinate <=> Porphobilinogen + 2 H2O (R00036, EC 4.2.1.24). Catalysed by porphobilinogen synthase: hemB (CKL_0713).
4) Porphobilinogen <=> Hydroxymethylbilane. 4 Porphobilinogen + H2O <=> Hydroxymethylbilane + 4 Ammonia (R00084, EC 2.5.1.61). Catalysed by hydroxymethylbilane synthase: hemC (CKL_0718).
5) Hydroxymethylbilane <=> Uroporphyrinogen III. Hydroxymethylbilane <=> Uroporphyrinogen III + H2O (R03165, EC 4.2.1.75). Catalysed by uroporphyrinogen III methyltransferase / synthase: hemD.
6) Uroporphyrinogen III <=> Precorrin 2. Reaction R03194 (hemD), as in step 1 of module M00924.
7) Precorrin 2 <=> Sirohydrochlorin. Reaction R03947 (sirC), as in step 2 of module M00924.
8) Sirohydrochlorin <=> Siroheme. Reaction R02864. No gene is listed for this step.

## Cobalamin biosynthesis, aerobic, uroporphyrinogen III => precorrin 2 => cobyrinate a,c-diamide (module M00925, partly present)
1) Uroporphyrinogen III <=> Precorrin 2. Reaction R03194 (hemD), as in step 1 of module M00924.
2) Precorrin 2 <=> Precorrin 3A. S-Adenosyl-L-methionine + Precorrin 2 <=> S-Adenosyl-L-homocysteine + Precorrin 3A + H+ (R03948, EC 2.1.1.130). Catalysed by precorrin-2/cobalt-factor-2 C20-methyltransferase: cbiL.
3) Precorrin 3A <=> Precorrin 3B. Reaction R05217. No gene is listed for this step.
4) Precorrin 3B <=> Precorrin 4. S-Adenosyl-L-methionine + Precorrin 3B <=> S-Adenosyl-L-homocysteine + Precorrin 4 (R05180, EC 2.1.1.131). Catalysed by precorrin-3B C17-methyltransferase / cobalt-factor III methyltransferase: cbiH.
5) Precorrin 4 <=> Precorrin 5. S-Adenosyl-L-methionine + Precorrin 4 <=> S-Adenosyl-L-homocysteine + Precorrin 5 (R05181, EC 2.1.1.133). Catalysed by precorrin-4/cobalt-precorrin-4 C11-methyltransferase: cbiF.
6) Precorrin 5 <=> Precorrin 6X. Reaction R05219. No gene is listed for this step.
7) Precorrin 6X <=> Precorrin 6Y. Precorrin 6Y + NADP+ <=> Precorrin 6X + NADPH + H+ (R05150, EC 1.3.1.54). Catalysed by precorrin-6A/cobalt-precorrin-6A reductase: cbiJ.
8) Precorrin 6Y <=> Precorrin 8X. Reaction R05149. No gene is listed for this step.
9) Precorrin 8X <=> Hydrogenobyrinate (R05177, EC 5.4.99.61). Catalysed by precorrin-8X/cobalt-precorrin-8 methylmutase: cbiC.
10) Hydrogenobyrinate <=> Hydrogenobyrinate a,c diamide. Hydrogenobyrinate + 2 L-Glutamine + 2 ATP + 2 H2O <=> Hydrogenobyrinate a,c diamide + 2 Orthophosphate + 2 L-Glutamate + 2 ADP (R05224, EC 6.3.5.9). Catalysed by cobyrinic acid a,c-diamide synthase: cbiB.
11) Hydrogenobyrinate a,c diamide <=> Cob(II)yrinate a,c diamide. Reaction R05227. No gene is listed for this step.

## Shikimate pathway, phosphoenolpyruvate + erythrose-4P => chorismate (module M00022, partly present)
1) Phosphoenolpyruvate + D-Erythrose 4-phosphate <=> 2-Dehydro-3-deoxy-D-arabino-heptonate 7-phosphate. Phosphoenolpyruvate + D-Erythrose 4-phosphate + H2O <=> 2-Dehydro-3-deoxy-D-arabino-heptonate 7-phosphate + Orthophosphate (R01826, EC 2.5.1.54). Catalysed by 3-deoxy-7-phosphoheptulonate synthase: aroH (CKL_2916); 3-deoxy-7-phosphoheptulonate synthase: aroF (CKL_0784).
2) 2-Dehydro-3-deoxy-D-arabino-heptonate 7-phosphate <=> 3-Dehydroquinate. 2-Dehydro-3-deoxy-D-arabino-heptonate 7-phosphate <=> 3-Dehydroquinate + Orthophosphate (R03083, EC 4.2.3.4). Catalysed by 3-dehydroquinate synthase: aroB (CKL_0786).
3) 3-Dehydroquinate <=> 3-Dehydroshikimate. 3-Dehydroquinate <=> 3-Dehydroshikimate + H2O (R03084, EC 4.2.1.10). Catalysed by 3-dehydroquinate dehydratase I: aroD (CKL_1007).
4) 3-Dehydroshikimate <=> Shikimate. Reaction R02413. No gene is listed for this step.
5) Shikimate <=> Shikimate 3-phosphate. ATP + Shikimate <=> ADP + Shikimate 3-phosphate (R02412, EC 2.7.1.71). Catalysed by shikimate kinase: aroK (CKL_0791).
6) Shikimate 3-phosphate <=> 5-O-(1-Carboxyvinyl)-3-phosphoshikimate. Phosphoenolpyruvate + Shikimate 3-phosphate <=> Orthophosphate + 5-O-(1-Carboxyvinyl)-3-phosphoshikimate (R03460, EC 2.5.1.19). Catalysed by 3-phosphoshikimate 1-carboxyvinyltransferase: aroA (CKL_0787).
7) 5-O-(1-Carboxyvinyl)-3-phosphoshikimate <=> Chorismate. 5-O-(1-Carboxyvinyl)-3-phosphoshikimate <=> Chorismate + Orthophosphate (R01714, EC 4.2.3.5). Catalysed by chorismate synthase: aroC (CKL_0788).

## Pyrimidine degradation, uracil => beta-alanine, thymine => 3-aminoisobutanoate (module M00046, partly present)
1) Uracil <=> 5,6-Dihydrouracil. 5,6-Dihydrouracil + NAD+ <=> Uracil + NADH + H+ (R00977, EC 1.3.1.1). Catalysed by dihydropyrimidine dehydrogenase (NAD+) subunit PreA: pyrD1 (CKL_2399).
2) 5,6-Dihydrouracil <=> 3-Ureidopropionate. 5,6-Dihydrouracil + H2O <=> 3-Ureidopropionate (R02269, EC 3.5.2.2). Catalysed by dihydropyrimidinase: CKL_2401.
3) 3-Ureidopropionate <=> beta-Alanine. 3-Ureidopropionate + H2O <=> beta-Alanine + CO2 + Ammonia (R00905, EC 3.5.1.6). Catalysed by beta-ureidopropionase / N-carbamoyl-L-amino-acid hydrolase: amaB (CKL_2403).
4) New starting compound: Thymine <=> (R)-5,6-Dihydrothymine. (R)-5,6-Dihydrothymine + NAD+ <=> Thymine + NADH + H+ (R11026, EC 1.3.1.1). Catalysed by dihydropyrimidine dehydrogenase (NAD+) subunit PreA: pyrD1.
5) (R)-5,6-Dihydrothymine <=> (R)-3-Ureidoisobutyrate. (R)-5,6-Dihydrothymine + H2O <=> (R)-3-Ureidoisobutyrate (R03055, EC 3.5.2.2). Catalysed by dihydropyrimidinase: CKL_2401.
6) (R)-3-Ureidoisobutyrate <=> (R)-3-Amino-2-methylpropanoate. (R)-3-Ureidoisobutyrate + H2O <=> (R)-3-Amino-2-methylpropanoate + CO2 + Ammonia (R04666, EC 3.5.1.6). Catalysed by beta-ureidopropionase / N-carbamoyl-L-amino-acid hydrolase: amaB.

## Pimeloyl-ACP biosynthesis, BioC-BioH pathway, malonyl-ACP => pimeloyl-ACP (module M00572, partly present)
1) Malonyl-[acyl-carrier protein] <=> Malonyl-[acp] methyl ester. Reaction R09543. No gene is listed for this step.
2) Malonyl-[acp] methyl ester <=> 3-Ketoglutaryl-[acp] methyl ester. Malonyl-[acp] methyl ester + Malonyl-[acyl-carrier protein] <=> 3-Ketoglutaryl-[acp] methyl ester + CO2 + Acyl-carrier protein (R10115, EC 2.3.1.179). Catalysed by 3-oxoacyl-[acyl-carrier-protein] synthase II: fabF.
3) 3-Ketoglutaryl-[acp] methyl ester <=> 3-Hydroxyglutaryl-[acp] methyl ester. 3-Ketoglutaryl-[acp] methyl ester + NADPH + H+ <=> 3-Hydroxyglutaryl-[acp] methyl ester + NADP+ (R10116, EC 1.1.1.100). Catalysed by 3-oxoacyl-[acyl-carrier protein] reductase: fabG1, CKL_0780, fabG2.
4) 3-Hydroxyglutaryl-[acp] methyl ester <=> Enoylglutaryl-[acp] methyl ester. 3-Hydroxyglutaryl-[acp] methyl ester <=> Enoylglutaryl-[acp] methyl ester + H2O (R10117, EC 4.2.1.59). Catalysed by 3-hydroxyacyl-[acyl-carrier-protein] dehydratase: fabZ.
5) Enoylglutaryl-[acp] methyl ester <=> Glutaryl-[acp] methyl ester. Reaction R10118. No gene is listed for this step.
6) Glutaryl-[acp] methyl ester <=> 3-Ketopimeloyl-[acp] methyl ester. Glutaryl-[acp] methyl ester + Malonyl-[acyl-carrier protein] <=> 3-Ketopimeloyl-[acp] methyl ester + CO2 + Acyl-carrier protein (R10119, EC 2.3.1.179). Catalysed by 3-oxoacyl-[acyl-carrier-protein] synthase II: fabF.
7) 3-Ketopimeloyl-[acp] methyl ester <=> 3-Hydroxypimeloyl-[acp] methyl ester. 3-Ketopimeloyl-[acp] methyl ester + NADPH + H+ <=> 3-Hydroxypimeloyl-[acp] methyl ester + NADP+ (R10120, EC 1.1.1.100). Catalysed by 3-oxoacyl-[acyl-carrier protein] reductase: fabG1, CKL_0780, fabG2.
8) 3-Hydroxypimeloyl-[acp] methyl ester <=> Enoylpimeloyl-[acp] methyl ester. 3-Hydroxypimeloyl-[acp] methyl ester <=> Enoylpimeloyl-[acp] methyl ester + H2O (R10121, EC 4.2.1.59). Catalysed by 3-hydroxyacyl-[acyl-carrier-protein] dehydratase: fabZ.
9) Enoylpimeloyl-[acp] methyl ester <=> Pimeloyl-[acyl-carrier protein] methyl ester. Reaction R10122. No gene is listed for this step.
10) Pimeloyl-[acyl-carrier protein] methyl ester <=> Pimeloyl-[acyl-carrier protein]. Reaction R09725. No gene is listed for this step.

## Deoxyribonucleotide biosynthesis, ADP/GDP/CDP/UDP => dATP/dGTP/dCTP/dUTP (module M00053, partly present)
1) ADP <=> dADP. Reaction R02017. No gene is listed for this step.
2) dADP <=> dATP. ATP + dADP <=> ADP + dATP (R01137, EC 2.7.4.6). Catalysed by nucleoside-diphosphate kinase: ndk.
3) New starting compound: GDP <=> dGDP. Reaction R02019. No gene is listed for this step.
4) dGDP <=> dGTP. ATP + dGDP <=> ADP + dGTP (R01857, EC 2.7.4.6). Catalysed by nucleoside-diphosphate kinase: ndk.
5) New starting compound: CDP <=> dCDP. Reaction R02024. No gene is listed for this step.
6) dCDP <=> dCTP. ATP + dCDP <=> ADP + dCTP (R02326, EC 2.7.4.6). Catalysed by nucleoside-diphosphate kinase: ndk.
7) New starting compound: UDP <=> dUDP. Reaction R02018. No gene is listed for this step.
8) dUDP <=> dUTP. ATP + dUDP <=> ADP + dUTP (R02331, EC 2.7.4.6). Catalysed by nucleoside-diphosphate kinase: ndk.

## Assimilatory sulfate reduction, sulfate => H2S (module M00176, partly present)
1) Sulfate <=> Adenylyl sulfate. ATP + Sulfate <=> Diphosphate + Adenylyl sulfate (R00529, EC 2.7.7.4). Catalysed by bifunctional enzyme CysN/CysC: cysN (CKL_1795); sulfate adenylyltransferase subunit 2: cysD (CKL_1796).
2) Adenylyl sulfate <=> 3'-Phosphoadenylyl sulfate. ATP + Adenylyl sulfate <=> ADP + 3'-Phosphoadenylyl sulfate (R00509, EC 2.7.1.25). Catalysed by adenylylsulfate kinase: cysC (CKL_1799); bifunctional enzyme CysN/CysC: cysN.
3) 3'-Phosphoadenylyl sulfate <=> Sulfite. Reaction R02021. No gene is listed for this step.
4) Sulfite <=> Hydrogen sulfide. Hydrogen sulfide + 3 NADP+ + 3 H2O <=> Sulfite + 3 NADPH + 3 H+ (R00858, EC 1.8.1.2). Catalysed by anaerobic sulfite reductase subunit C: CKL_0933. Alternatively: Hydrogen sulfide + 6 Oxidized ferredoxin + 3 H2O <=> Sulfite + 6 Reduced ferredoxin + 6 H+ (R00859, EC 1.8.7.1). Catalysed by sulfite reductase (ferredoxin): CKL_1807.

## Pyrimidine deoxyribonucleotide biosynthesis, UDP => dTTP (module M00938, partly present)
1) UDP <=> dUDP. Reaction R02018. No gene is listed for this step.
2) dUDP <=> dUTP. Reaction R02331 (ndk), as in step 8 of module M00053.
3) dUTP <=> dUMP. dUTP + H2O <=> dUMP + Diphosphate (R02100, EC 3.6.1.23). Catalysed by dUTP diphosphatase: dut (CKL_1144).
4) dUMP <=> dTMP. Reaction R02101 or R06613. No gene is listed for this step.
5) dTMP <=> dTDP. ATP + dTMP <=> ADP + dTDP (R02094, EC 2.7.4.9). Catalysed by dTMP kinase: tmk (CKL_3795).
6) dTDP <=> dTTP. ATP + dTDP <=> ADP + dTTP (R02093, EC 2.7.4.6). Catalysed by nucleoside-diphosphate kinase: ndk.

## Adenine ribonucleotide degradation, AMP => Urate (module M00958, partly present)
1) AMP <=> IMP. Reaction R00181. No gene is listed for this step.
2) IMP <=> Inosine. IMP + H2O <=> Inosine + Orthophosphate (R01126, EC 3.1.3.5). Catalysed by 5'/3'-nucleotidase: surE (CKL_0997).
3) From the substrate of step 1: AMP <=> Adenosine. AMP + H2O <=> Adenosine + Orthophosphate (R00183, EC 3.1.3.5). Catalysed by 5'/3'-nucleotidase: surE.
